AGORA 1.03 Streptococcus dysgalactiae subsp. dysgalactiae ATCC 27957: Pyrimidine synthesis
Organism: Streptococcus dysgalactiae subsp. dysgalactiae ATCC 27957
24 reactions and 14 genes.

1. Carbamoyl-Phosphate Synthase (Glutamine-Hydrolysing) (CBPS), EC 6.3.5.5
   2 ATP + L-glutamine + H2O + Bicarbonate -> 2 ADP + Carbamoyl phosphate + L-glutamate(1-) + 2 H+ + phosphate  (cytosol)
   Genes: 663952.3.peg.793 or 663952.3.peg.794

2. aspartate carbamoyltransferase (ASPCT), EC 2.1.3.2
   L-aspartate(1-) + Carbamoyl phosphate -> N-Carbamoyl-L-aspartate + H+ + phosphate  (cytosol)
   Genes: 663952.3.peg.792

3. Dihydroorotase (DHORTS), EC 3.5.2.3
   (S)-dihydroorotate + H2O <-> N-Carbamoyl-L-aspartate + H+  (cytosol)
   Genes: 663952.3.peg.1169

4. CTP Synthase (Glutamine) (CTPS2), EC 6.3.4.2
   ATP + L-glutamine + H2O + UTP -> ADP + CTP + L-glutamate(1-) + 2 H+ + phosphate  (cytosol)
   Genes: 663952.3.peg.304

5. dihydoorotic acid dehydrogenase (quinone8) (DHORD2)
   (S)-dihydroorotate + Ubiquinone-8 -> Orotate + Ubiquinol-8  (cytosol)
   Genes: 663952.3.peg.1411

6. Orotidine-5-phosphate pyrophosphate phosphoribosyltransferase (OROTPT)
   Orotate + 5-Phospho-alpha-D-ribose 1-diphosphate -> Orotidine 5-phosphate + Diphosphate  (cytosol)
   Genes: 663952.3.peg.1177

7. Orotidine-5-Phosphate Decarboxylase (OMPDC), EC 4.1.1.23
   H+ + Orotidine 5-phosphate -> CO2 + UMP  (cytosol)
   Genes: 663952.3.peg.1178

8. dihydroorotic acid (menaquinone-8) (DHORD5)
   (S)-dihydroorotate + Menaquinone 8 -> Menaquinol 8 + Orotate  (cytosol)
   Genes: 663952.3.peg.1411

9. thymidine kinase GTPThymidine (TMDK2)
   GTP + Thymidine -> dTMP + GDP + H+  (cytosol)

10. Uridine Kinase (ATP:Uridine) (URIK1), EC 2.7.1.213, 2.7.1.48
   ATP + Uridine -> ADP + H+ + UMP  (cytosol)
   Genes: g.2862.peg.883

11. cytidine kinase (dCTP:Cytidine) (URIK10)
   Cytidine + dCTP -> CMP + dCDP + H+  (cytosol)
   Genes: g.2862.peg.883

12. cytidine kinase (dUTP:Cytidine) (URIK11)
   Cytidine + dUTP -> CMP + dUDP + H+  (cytosol)
   Genes: g.2862.peg.883

13. cytidine kinase (dATP:Cytidine) (URIK12)
   Cytidine + dATP -> CMP + dADP + H+  (cytosol)
   Genes: g.2862.peg.883

14. cytidine kinase (dGTP:Cytidine) (URIK13)
   Cytidine + dGTP -> CMP + dGDP + H+  (cytosol)
   Genes: g.2862.peg.883

15. cytidine kinase (dTTP:Cytidine) (URIK14)
   Cytidine + dTTP -> CMP + dTDP + H+  (cytosol)
   Genes: g.2862.peg.883

16. uridine kinase (GTP:Uridine) (URIK2), EC 2.7.1.48
   GTP + Uridine -> GDP + H+ + UMP  (cytosol)
   Genes: g.2862.peg.883

17. Urik3 (URIK3), EC 2.7.1.48
   ITP(3-) + Uridine -> H+ + IDP(3-) + UMP  (cytosol)
   Genes: g.2862.peg.883

18. uridine kinase (UTP:Uridine) (URIK4)
   Uridine + UTP -> H+ + UDP + UMP  (cytosol)
   Genes: g.2862.peg.883

19. uridine kinase (dCTP:Uridine) (URIK5)
   dCTP + Uridine -> dCDP + H+ + UMP  (cytosol)
   Genes: g.2862.peg.883

20. uridine kinase (dUTP:Uridine) (URIK6)
   dUTP + Uridine -> dUDP + H+ + UMP  (cytosol)
   Genes: g.2862.peg.883

21. uridine kinase (dATP:Uridine) (URIK7)
   dATP + Uridine -> dADP + H+ + UMP  (cytosol)
   Genes: g.2862.peg.883

22. uridine kinase (dGTP:Uridine) (URIK8)
   dGTP + Uridine -> dGDP + H+ + UMP  (cytosol)
   Genes: g.2862.peg.883

23. uridine kinase (dTTP:Uridine) (URIK9)
   dTTP + Uridine -> dTDP + H+ + UMP  (cytosol)
   Genes: g.2862.peg.883

24. yUMP synthetase (YUMPS)
   alpha-D-Ribose 5-phosphate + uracil <-> H2O + Pseudouridine 5-phosphate  (cytosol)
   Genes: (g.2862.peg.1573 and g.2862.peg.742) or unknown genes and g.2862.peg.1852 and (g.2862.peg.6 or g.2862.peg.49) and unknown genes

Genes: 663952.3.peg.792, 663952.3.peg.793, 663952.3.peg.794, 663952.3.peg.304, 663952.3.peg.1411, 663952.3.peg.1169, 663952.3.peg.1178, 663952.3.peg.1177, g.2862.peg.883, g.2862.peg.1573, g.2862.peg.742, g.2862.peg.1852, g.2862.peg.6, g.2862.peg.49